fmt.metaG.01044A.bin.149.KEGGprot.extended (emmamglass/reconstructor): Pentose phosphate pathway
Organism: an organism or community that the file does not name
16 reactions and 28 genes.
The model file names no subsystems; reactions are grouped by the subsystem or pathway that their identifiers have in BiGG, VMH, KEGG or MetaCyc, so a group may be only a fragment of its pathway.
Identifiers like rob:CK5_18920 are KEGG genes, often of other species, which seem to stand in for this genome's matching genes.

1. Ribokinase (rxn33469_c), EC 2.7.1.15
   D-Ribose + ATP ⇌ ribose-5-phosphate + ADP + H+  (cytosol)
   Genes: rob:CK5_18920 or rob:CK5_24950

2. 5-phosphoribose isomerase (rxn38284_c), EC 5.3.1.6
   ribose-5-phosphate ⇌ D-Ribulose5-phosphate  (cytosol)
   Genes: rob:CK5_18850 or rob:CK5_12890 or fia:NA23_06135 or csci:HDCHBGLK_01732 or rob:CK5_21130

3. Erythrose-4-Phosphate Epimerase (rxn28146_c), EC 5.1.3.1
   D-Ribulose5-phosphate ⇌ D-Xylulose5-phosphate  (cytosol)
   Genes: nth:Nther_1342 or rob:CK5_17450 or rob:CK5_18930

4. Transketolase (rxn34273_c), EC 2.2.1.1
   D-Xylulose5-phosphate + alpha-D-Ribose 5-phosphate ⇌ Sedoheptulose7-phosphate + Glyceraldehyde3-phosphate  (cytosol)
   Genes: acac:EYQ97_14215 or rob:CK5_02630 or rob:CK5_02620

5. D-Fructose 6-phosphate:D-glyceraldehyde-3-phosphate glycolaldehyde transferase (rxn27536_c), EC 2.2.1.1
   D-Xylulose5-phosphate + D-Erythrose4-phosphate ⇌ Glyceraldehyde3-phosphate + 6-O-phosphonato-beta-D-fructofuranose  (cytosol)
   Genes: acac:EYQ97_14215 or rob:CK5_02630 or rob:CK5_02620

6. Transaldolase (rxn33318_c), EC 2.2.1.2
   Glyceraldehyde3-phosphate + Sedoheptulose7-phosphate ⇌ D-fructose-6-phosphate + D-Erythrose4-phosphate  (cytosol)
   Genes: rob:CK5_02610 or cbol:CGC65_28985

7. 2-Dehydro-3-Deoxy-D-Gluconate-6-Phosphate D-Glyceraldehyde-3-Phosphate-Lyase (rxn03884_c), EC 4.1.2.-, 4.1.2.14
   2-Keto-3-deoxy-6-phosphogluconate ⇌ Pyruvate + Glyceraldehyde3-phosphate  (cytosol)
   Genes: blau:DQQ01_05265

8. D-Arabino-Hex-3-Ulose-6-Phosphate Isomerase (rxn16622_c), EC 5.3.1.27
   D-arabino-6-Phospho-hex-3-ulose ⇌ 6-O-phosphonato-beta-D-fructofuranose  (cytosol)
   Genes: rob:CK5_18940 or rob:CK5_18960 or hals:D7D81_05745

9. D-Arabino-Hex-3-Ulose-6-Phosphate Formaldehyde-Lyase (D-Ribulose-5-Phosphate-Forming) (rxn03643_c), EC 4.1.2.43
   Formaldehyde + D-Ribulose5-phosphate ⇌ D-arabino-6-Phospho-hex-3-ulose  (cytosol)
   Genes: rob:CK5_18950

10. 5-phosphoribose pyrophosphorylase (rxn38273_c), EC 2.7.6.1
   ATP + ribose-5-phosphate ⇌ AMP + H+ + PRPP  (cytosol)
   Genes: rob:CK5_28800 or rob:CK5_02390

11. Phosphoglucomutase (rxn34262_c), EC 5.4.2.2, 5.4.2.7
   Ribose 1-phosphate ⇌ alpha-D-Ribose 5-phosphate  (cytosol)
   Genes: ert:EUR_31930 or rob:CK5_21180 or bprl:CL2_29560

12. 2-Deoxy-D-ribose 1-phosphate 1,5-phosphomutase (rxn01986_c), EC 5.4.2.7
   deoxyribose-1-phosphate ⇌ deoxyribose-5-phosphate  (cytosol)
   Genes: ert:EUR_31930 or bprl:CL2_29560

13. Deoxyribokinase (rxn01987_c), EC 2.7.1.15
   deoxyribose-5-phosphate + ADP + H+ ⇌ Thyminose + ATP  (cytosol)
   Genes: rob:CK5_18920 or rob:CK5_24950

14. 6-Phosphogluconolactonase (rxn19018_c), EC 3.1.1.31
   6-phospho-D-glucono-1-5-lactone + H2O ⇌ 6-Phospho-D-gluconate + H+  (cytosol)
   Genes: rob:CK5_24660

15. ATP:(R)-glycerate 2-phosphotransferase (rxn27876_c), EC 2.7.1.-, 2.7.1.165, 2.7.1.31
   ATP + Glycerate ⇌ ADP + H+ + 2-Phospho-D-glycerate  (cytosol)
   Genes: rgn:RGna_03240

16. ATP:2-dehydro-3-deoxy-D-gluconate 6-phosphotransferase (rxn15220_c), EC 2.7.1.45
   ATP + 2-keto-3-deoxygluconate ⇌ 2-Dehydro-3-deoxy-D-galactonate 6-phosphate + ADP + H+  (cytosol)
   Genes: rto:RTO_10970